AGORA2 Escherichia coli KTE16: Heme synthesis
Organism: Escherichia coli KTE16
9 reactions and 11 genes.

- Fe2+ + Protoporphyrin => 2 proton + Protoheme in the cytosol. Ferrochelatase, Cytosol, encoded by WCY_RS18325.
- Farnesyl diphosphate + Water + Protoheme => Heme O + Diphosphate in the cytosol. Heme O synthase (EC 2.5.1.-), encoded by WCY_RS18555.
- L-Glutamate 1-semialdehyde <=> 5-Amino-4-oxopentanoate in the cytosol. glutamate-1-semialdehyde aminotransferase (EC 5.4.3.8), encoded by WCY_RS20285.
- 2 5-Amino-4-oxopentanoate => 2 Water + proton + Porphobilinogen in the cytosol. Porphobilinogen Synthase (EC 4.2.1.24), encoded by WCY_RS18820.
- Water + 4 Porphobilinogen => Hydroxymethylbilane + 4 Ammonium in the cytosol. Hydroxymethylbilane Synthase (EC 2.5.1.61, 4.3.1.8), encoded by WCY_RS00335.
- Hydroxymethylbilane => Water + Uroporphyrinogen III in the cytosol. Uroporphyrinogen-Iii Synthase (EC 4.2.1.75), encoded by (WCY_RS00340 or WP_000026067.1) or (WCY_RS18920 or WP_001275854.1).
- 4 proton + Uroporphyrinogen III => 4 Carbon dioxide + Coproporphyrinogen III in the cytosol. Uroporphyrinogen Decarboxylase (Uroporphyrinogen Iii) (EC 4.1.1.37), encoded by WCY_RS23360.
- Coproporphyrinogen III + 2 proton + O2 => 2 Carbon dioxide + 2 Water + Protoporphyrinogen IX in the cytosol. Coproporphyrinogen Oxidase (O2 Required) (EC 1.3.3.3), encoded by WCY_RS08355.
- UroporphyrinogenI + 4 proton => 4 Carbon dioxide + Coproporphyrinogen I in the cytosol. uroporphyrinogen decarboxylase (uroporphyrinogen I) (EC 4.1.1.37), encoded by WCY_RS23360.

Genes: WCY_RS08355, WCY_RS18325, WCY_RS20285, WCY_RS18555, WCY_RS00335, WCY_RS18820, WCY_RS00340, WP_000026067.1, WCY_RS18920, WP_001275854.1, WCY_RS23360